Exchange and demand reactions in Limosilactobacillus reuteri
Subsystem of Lreu_draft_3_refined_part03 (Lactobacillus_reuteri_MM41A_GEM), a genome-scale metabolic model of Limosilactobacillus reuteri. It holds 103 reactions.

Boundary reactions, cytosol, leaves the system: (S)-2-Aceto-2-hydroxybutanoate.

Boundary reactions, extracellular space, leaves the system: 2 hydroxy 3 methyl pentanoate; L 2 hydroxyisocaproate; 4-Aminobutanoate; Acetate; Acetaldehyde; N Acetyl D galactosamine; R Acetoin; 2-Oxoglutarate; D-Alanine; L-Arabinose; Cellobiose; Methanethiol; Choline; CO2; Cu2+; Dihydroxyacetone; Diacetyl; Deoxyribose; Ethanol; Folate; Formate; D-Fructose; D-Galactose; Glycolaldehyde; D Gluconate; Glycine betaine; Glycerol 3-phosphate; Glycerol; Hydrogen sulfide; Hypoxanthine; Inosine; L-Lactate; Lactose; L-Malate; Maltose; D-Mannose; Melibiose; D-Methionine; D-Mannitol; NMN; L Ornithine; Phenylacetaldehyde; Phenylethyl alcohol; Diphosphate; Putrescine; Pyruvate; D-Ribose; D-Sorbitol; D-Serine; Succinate; Sucrose; Trehalose; 1-Propanol; Propane-1,3-diol; 3-Hydroxypropanoate; Histamine.

Boundary reactions, extracellular space, both ways: 4-Aminobenzoate; Adenine; L-Alanine; L-Arginine; L-Asparagine; L-Aspartate; Biotin; Co2+; L-Cysteine; Fe2+; D-Glucose; L-Glutamine; L-Glutamate; Glycine; Guanine; H2O; H+; L-Histidine; L-Isoleucine; L-Leucine; L-Lysine; L-Methionine; Mn2+; Nicotinate; Ammonia; Ammonium; octadecynoate (n-C18:3); Octadecadienoate; Orotate; L-Phenylalanine; Phosphate; (R)-Pantothenate; L-Proline; Pyridoxamine; Riboflavin; L-Serine; Sulfate; Thiamin; L-Threonine; Thymidine; L-Tryptophan; L-Tyrosine; Uracil; L-Valine; Xanthine.

Boundary reactions, extracellular space, closed by default: R R 2 3 Butanediol.